Vitamin B6 metabolism in Clostridium sp. C105KSO15
Subsystem of 1776047.0 (lanl/friendlyNets), a genome-scale metabolic model of Clostridium sp. C105KSO15. It holds 6 reactions and 5 genes.
The model file names no subsystems; reactions are grouped by the subsystem or pathway that their identifiers have in BiGG, VMH, KEGG or MetaCyc, so a group may be only a fragment of its pathway.

1. NAD-dependent threonine 4-phosphate dehydrogenase, EC 1.1.1.262
   4-(Phosphonooxy)-threonine + NAD <-> 2-Amino-3-oxo-4-phosphonooxybutyrate + NADH + H+  (cytosol)
   Genes: WP_089992289.1 or WP_089990482.1

2. ATP:pyridoxal 5'-phosphotransferase, EC 2.7.1.35
   Pyridoxal + ATP -> Pyridoxal phosphate + ADP + H+  (cytosol)
   Genes: WP_089993228.1

3. O-Phospho-4-hydroxy-L-threonine phospho-lyase (adding water), EC 4.2.3.1
   H2O + 4-(Phosphonooxy)-threonine -> 4-Hydroxy-L-threonine + Phosphate  (cytosol)
   Genes: WP_089993528.1

4. ATP:pyridoxine 5'-phosphotransferase, EC 2.7.1.-, 2.7.1.35
   Pyridoxol + ATP -> Pyridoxine phosphate + ADP + H+  (cytosol)
   Genes: WP_089993228.1

5. ATP:pyridoxal 5'-phosphotransferase, EC 2.7.1.35
   PM + ATP -> Pyridoxamine phosphate + ADP + H+  (cytosol)
   Genes: WP_089993228.1

6. O-Phospho-4-hydroxy-L-threonine:2-oxoglutarate aminotransferase, EC 2.6.1.52
   2-Oxoglutarate + 4-(Phosphonooxy)-threonine <-> 2-Oxo-3-hydroxy-4-phosphobutanoate + L-Glutamate  (cytosol)
   Genes: WP_089995435.1

Genes: WP_089992289.1, WP_089990482.1, WP_089993228.1, WP_089993528.1, WP_089995435.1